# Sphingolipid metabolism - Streptococcus iniae ISET0901
KEGG pathway siq00600
Organism: Streptococcus iniae ISET0901 (Prokaryotes > Bacteria > Bacilli > Streptococcus)
Genes are placed on KEGG's reference pathway by orthology. The organism may not use every step.
Class: Metabolism > Lipid metabolism

Reactions
  Digalactosylceramide => Galactosylceramide. Digalactosylceramide + H2O <=> Galactosylceramide + D-Galactose (R04019, EC 3.2.1.22). Catalysed by alpha-galactosidase: DQ08_02350.
  Glucosylceramide => N-Acylsphingosine. Glucosylceramide + H2O <=> D-Glucose + N-Acylsphingosine (R01498, EC 3.2.1.45). Catalysed by glucosylceramidase: DQ08_08755.
  Lactosylceramide => Glucosylceramide. Lactosylceramide + H2O <=> Glucosylceramide + D-Galactose (R03355, EC 3.2.1.23). Catalysed by beta-galactosidase: DQ08_08000.
  Gangliotriaosylceramide-II3 sulfate => Lactosylceramide sulfate. Gangliotriaosylceramide-II3 sulfate + H2O <=> Lactosylceramide sulfate + N-Acetyl-D-galactosamine (R12963, EC 3.2.1.52). Catalysed by hexosaminidase: DQ08_01575.
  GM4 => Galactosylceramide. Galactosylceramide + N-Acetylneuraminate <=> GM4 + H2O (R04018, EC 3.2.1.18). Catalysed by sialidase-1: DQ08_09165.
  Globoside => alpha-D-Galactosyl-(1->4)-beta-D-galactosyl-(1->4)-beta-D-glucosyl-(1<->1)-ceramide. alpha-D-Galactosyl-(1->4)-beta-D-galactosyl-(1->4)-beta-D-glucosyl-(1<->1)-ceramide + N-Acetyl-D-galactosamine <=> Globoside + H2O (R04184, EC 3.2.1.52). Catalysed by hexosaminidase: DQ08_01575.
  alpha-D-Galactosyl-(1->4)-beta-D-galactosyl-(1->4)-beta-D-glucosyl-(1<->1)-ceramide => Lactosylceramide. alpha-D-Galactosyl-(1->4)-beta-D-galactosyl-(1->4)-beta-D-glucosyl-(1<->1)-ceramide + H2O <=> D-Galactose + Lactosylceramide (R03618, EC 3.2.1.22). Catalysed by alpha-galactosidase: DQ08_02350.
  N-Acetyl-D-galactosaminyl-(N-acetylneuraminyl)-D-galactosyl-D-glucosylceramide => GM3. N-Acetyl-D-galactosaminyl-(N-acetylneuraminyl)-D-galactosyl-D-glucosylceramide + H2O <=> GM3 + N-Acetyl-D-galactosamine (R04586, EC 3.2.1.52). Catalysed by hexosaminidase: DQ08_01575.
  GM3 => Lactosylceramide. Lactosylceramide + N-Acetylneuraminate <=> GM3 + H2O (R03491, EC 3.2.1.18). Catalysed by sialidase-1: DQ08_09165.
  GA2 => Lactosylceramide. GA2 + H2O <=> Lactosylceramide + N-Acetyl-D-galactosamine (R03492, EC 3.2.1.52). Catalysed by hexosaminidase: DQ08_01575.
  D-Glucosylsphingosine => Sphingosine. D-Glucosylsphingosine + H2O <=> D-Glucose + Sphingosine (R13178, EC 3.2.1.45). Catalysed by glucosylceramidase: DQ08_08755.
